superpathway of seleno-compound metabolism in an organism or community that the file does not name
Subsystem of ectocyc (bioasp/meneco), a genome-scale metabolic model of an organism or community that the file does not name. It holds 4 reactions.
The model file names no subsystems; reactions are grouped by the subsystem or pathway that their identifiers have in BiGG, VMH, KEGG or MetaCyc, so a group may be only a fragment of its pathway.

reaction | equation | compartment | EC | gene rule | PMID
RXN-12726: O3-Acetyl-L-serine acetate-lyase (adding hydrogen sulfide) | O-acetyl-L-serine: C5H9NO4 + hydrogen selenide: H2Se <=> selenocysteine: C3H6NO2Se + acetate: C2H3O2 + 2 H+: H | CCO-CYTOSOL | - | - | -
RXN-12730 | H+: H + selenohomocysteine: C4H8NO2Se + 5-methyltetrahydropteroyltri-L-glutamate: C30H39N9O12 <=> selenomethionine: C5H11NO2Se + tetrahydropteroyl tri-L-glutamate: C29H37N9O12 | CCO-CYTOSOL | - | - | -
RXN-12729: Selenocystathionine L-homocysteine-lyase (deaminating) | L-selenocystathionine: C7H14N2O4Se + H2O: H2O <=> 2 H+: H + ammonia: H3N + pyruvate: C3H3O3 + selenohomocysteine: C4H8NO2Se | CCO-CYTOSOL | - | - | -
RXN-12720: ATP:sulfate adenylyltransferase | selenate: H2O4Se + ATP: C10H12N5O13P3 <=> adenosine 5'-phosphoselenate: C10H13N5O10PSe + diphosphate: HO7P2 | CCO-CYTOSOL | - | - | -